Limonene and pinene degradation in Thermus thermophilus (strain HB8 / ATCC 27634 / DSM 579)
Subsystem of Path2Models BMID000000140498, a genome-scale metabolic model of Thermus thermophilus (strain HB8 / ATCC 27634 / DSM 579). It holds 4 reactions and 3 genes.
The model assigns no subsystems; reactions are grouped by the KEGG pathway of their KEGG reaction, so a group may be only a fragment of its pathway. Arrows are two-way because the pipeline did not curate directions.

1. Aldehyde:NAD+ oxidoreductase, EC 1.2.1.3
   H2O + perillyl aldehyde + NAD(+) <=> 2 H(+) + NADH(2-) + perillate  (intracellular)
   Genes: TTH_RS04470 [TTHA0865]
   KEGG R06366

2. trans-2-Methyl-5-isopropylhexa-2,5-dienoyl-CoA hydro-lyase, EC 4.2.1.17
   3-Hydroxy-2,6-dimethyl-5-methylene-heptanoyl-CoA <=> trans-2-Methyl-5-isopropylhexa-2,5-dienoyl-CoA + H2O  (intracellular)
   Genes: TTH_RS01135 [TTHA0218]
   KEGG R06412

3. cis-2-Methyl-5-isopropylhexa-2,5-dienoyl-CoA hydro-lyase, EC 4.2.1.17
   3-Hydroxy-2,6-dimethyl-5-methylene-heptanoyl-CoA <=> cis-2-Methyl-5-isopropylhexa-2,5-dienoyl-CoA + H2O  (intracellular)
   Genes: TTH_RS01135 [TTHA0218]
   KEGG R06411

4. 2,6-Dimethyl-5-methylene-3-oxo-heptanoyl-CoA C-acetyltransferase, EC 2.3.1.-
   CoA + 2,6-Dimethyl-5-methylene-3-oxo-heptanoyl-CoA <=> propionyl-CoA(4-) + 3-Isopropylbut-3-enoyl-CoA  (intracellular)
   Genes: TTH_RS03590 [TTHA0690]
   KEGG R06414